One carbon pool by folate in an organism or community that the file does not name
Subsystem of Oleispira_sp_MAG_03_testmultiplegenomes (TheMEMOLab/SalmonMicrobialGenomeAtlas_SMGA), a genome-scale metabolic model of an organism or community that the file does not name. It holds 8 reactions and 7 genes.
The model file names no subsystems; reactions are grouped by the subsystem or pathway that their identifiers have in BiGG, VMH, KEGG or MetaCyc, so a group may be only a fragment of its pathway.

1. 5 6 7 8 tetrahydrofolate NADP plus oxidoreductase, EC 1.5.1.3
   NADP+ + 5,6,7,8-Tetrahydrofolate <-> H+ + NADPH + 7,8-Dihydrofolate  (cytosol)
   Genes: Oleispira_sp._MAG_03__testmultiplegenomes.RAST.CDS.1932 or Oleispira_sp._MAG_03__testmultiplegenomes.RAST.CDS.2612

2. dihydrofolate NADP plus oxidoreductase, EC 1.5.1.3
   NADP+ + 7,8-Dihydrofolate <-> H+ + NADPH + Folate  (cytosol)
   Genes: Oleispira_sp._MAG_03__testmultiplegenomes.RAST.CDS.1932 or Oleispira_sp._MAG_03__testmultiplegenomes.RAST.CDS.2612

3. 5 methyltetrahydrofolate NADP plus oxidoreductase, EC 1.5.1.20
   NADP+ + 5-Methyltetrahydrofolate <-> H+ + NADPH + 5,10-Methylenetetrahydrofolate  (cytosol)
   Genes: Oleispira_sp._MAG_03__testmultiplegenomes.RAST.CDS.3383

4. 5 10 methylenetetrahydrofolate NADP plus oxidoreductase, EC 1.5.1.5
   NADP+ + 5,10-Methylenetetrahydrofolate <-> NADPH + 5,10-Methenyltetrahydrofolate  (cytosol)
   Genes: Oleispira_sp._MAG_03__testmultiplegenomes.RAST.CDS.2559

5. 5 10 Methenyltetrahydrofolate 5 hydrolase decyclizing, EC 3.5.4.9
   H2O + 5,10-Methenyltetrahydrofolate <-> H+ + 10-Formyltetrahydrofolate  (cytosol)
   Genes: Oleispira_sp._MAG_03__testmultiplegenomes.RAST.CDS.2559

6. S Aminomethyldihydrolipoylprotein 6S tetrahydrofolate aminomethyltransferase ammonia forming, EC 2.1.2.10
   H2O + 5,10-Methenyltetrahydrofolate <-> H+ + 5-Formyltetrahydrofolate  (cytosol)
   Genes: Oleispira_sp._MAG_03__testmultiplegenomes.RAST.CDS.1996

7. 5 Formyltetrahydrofolate cyclo ligase ADP forming, EC 6.3.3.2
   ATP + 5-Formyltetrahydrofolate -> ADP + Phosphate + 5,10-Methenyltetrahydrofolate  (cytosol)
   Genes: Oleispira_sp._MAG_03__testmultiplegenomes.RAST.CDS.2632

8. R04326, EC 2.1.2.2
   2 H+ + 5,6,7,8-Tetrahydrofolate + N2-Formyl-N1-(5-phospho-D-ribosyl)glycinamide <-> H2O + 5,10-Methenyltetrahydrofolate + N1-(5-Phospho-D-ribosyl)glycinamide  (cytosol)
   Genes: Oleispira_sp._MAG_03__testmultiplegenomes.RAST.CDS.1354

Genes: Oleispira_sp._MAG_03__testmultiplegenomes.RAST.CDS.1932, Oleispira_sp._MAG_03__testmultiplegenomes.RAST.CDS.2612, Oleispira_sp._MAG_03__testmultiplegenomes.RAST.CDS.2559, Oleispira_sp._MAG_03__testmultiplegenomes.RAST.CDS.3383, Oleispira_sp._MAG_03__testmultiplegenomes.RAST.CDS.1996, Oleispira_sp._MAG_03__testmultiplegenomes.RAST.CDS.2632, Oleispira_sp._MAG_03__testmultiplegenomes.RAST.CDS.1354